One subsystem of AGORA2 Enterococcus faecium E3346, a genome-scale metabolic model of Enterococcus faecium E3346, version 2.01: 7 reactions and 6 genes.

1. 5aizc decarboxylase, EC 4.1.1.21
   5-amino-1-(5-phospho-D-ribosyl)imidazole-4-carboxylate + H+ -> 5-amino-1-(5-phospho-D-ribosyl)imidazole + CO2  (cytosol)
   Genes: (OKQ_RS06965 and OKQ_RS06970) or OKQ_RS06970 or OKQ_RS06965

2. Purine-Nucleoside Phosphorylase (Deoxyadenosine), EC 2.4.2.1
   2-deoxyadenosine + phosphate <-> 2-Deoxy-D-ribose 1-phosphate + Adenine  (cytosol)
   Genes: OKQ_RS12550 or OKQ_RS12545

3. Purine-Nucleoside Phosphorylase (Deoxyguanosine), EC 2.4.2.1, 2.4.2.4
   Deoxyguanosine + phosphate <-> 2-Deoxy-D-ribose 1-phosphate + Guanine  (cytosol)
   Genes: OKQ_RS12545 or OKQ_RS12550

4. Purine-Nucleoside Phosphorylase (Deoxyinosine), EC 2.4.2.1, 2.4.2.4
   Deoxyinosine + phosphate <-> 2-Deoxy-D-ribose 1-phosphate + Hypoxanthine  (cytosol)
   Genes: OKQ_RS12545 or OKQ_RS12550

5. Purine-Nucleoside Phosphorylase (Inosine), EC 2.4.2.1, 2.4.2.15
   Inosine + phosphate <-> Hypoxanthine + alpha-D-Ribose 1-phosphate  (cytosol)
   Genes: OKQ_RS12550 or OKQ_RS12545

6. Purine-Nucleoside Phosphorylase (Guanosine), EC 2.4.2.1, 2.4.2.15
   Guanosine + phosphate <-> Guanine + alpha-D-Ribose 1-phosphate  (cytosol)
   Genes: OKQ_RS12550 or OKQ_RS12545

7. xanthine phosphoribosyltransferase, EC 2.4.2.22, 2.4.2.8
   5-Phospho-alpha-D-ribose 1-diphosphate + Xanthine -> Diphosphate + Xanthosine 5-phosphate  (cytosol)
   Genes: OKQ_RS17750 or OKQ_RS06955

Genes: OKQ_RS06965, OKQ_RS06970, OKQ_RS12550, OKQ_RS12545, OKQ_RS17750, OKQ_RS06955

Subsystem: Purine catabolism